ecModel_batch (SysBioChalmers/EnzymeConstrained_humanModels): Reactions with no subsystem (part 6 of 6)
Organism: Homo sapiens
2530 reactions and 2530 genes.

reaction | equation | compartment | EC | gene rule | PMID
draw_prot_Q9BYW2 | 287.594 prot_pool -> prot_Q9BYW2 | extracellular | - | SETD2 | -
draw_prot_Q9BYZ2 | 41.9425 prot_pool -> prot_Q9BYZ2 | extracellular | - | LDHAL6B | -
draw_prot_Q9BZ23 | 62.6801 prot_pool -> prot_Q9BZ23 | extracellular | - | PANK2 | -
draw_prot_Q9BZ95 | 161.611 prot_pool -> prot_Q9BZ95 | extracellular | - | NSD3 | -
draw_prot_Q9BZG2 | 46.0894 prot_pool -> prot_Q9BZG2 | extracellular | - | ACP4 | -
draw_prot_Q9BZL6 | 96.7496 prot_pool -> prot_Q9BZL6 | extracellular | - | PRKD2 | -
draw_prot_Q9BZM1 | 21.067 prot_pool -> prot_Q9BZM1 | extracellular | - | PLA2G12A | -
draw_prot_Q9BZM2 | 18.658 prot_pool -> prot_Q9BZM2 | extracellular | - | PLA2G2F | -
draw_prot_Q9BZP6 | 52.2702 prot_pool -> prot_Q9BZP6 | extracellular | - | CHIA | -
draw_prot_Q9BZQ4 | 34.4384 prot_pool -> prot_Q9BZQ4 | extracellular | - | NMNAT2 | -
draw_prot_Q9BZX2 | 29.2988 prot_pool -> prot_Q9BZX2 | extracellular | - | UCK2 | -
draw_prot_Q9C0B5 | 77.5442 prot_pool -> prot_Q9C0B5 | extracellular | - | ZDHHC5 | -
draw_prot_Q9C0D9 | 45.2283 prot_pool -> prot_Q9C0D9 | extracellular | - | SELENOI | -
draw_prot_Q9C0I1 | 86.1468 prot_pool -> prot_Q9C0I1 | extracellular | - | MTMR12 | -
draw_prot_Q9C0J1 | 42.3103 prot_pool -> prot_Q9C0J1 | extracellular | - | B3GNT4 | -
draw_prot_Q9GZR5 | 36.8287 prot_pool -> prot_Q9GZR5 | extracellular | - | ELOVL4 | -
draw_prot_Q9GZS9 | 46.1604 prot_pool -> prot_Q9GZS9 | extracellular | - | CHST5 | -
draw_prot_Q9GZT4 | 36.5659 prot_pool -> prot_Q9GZT4 | extracellular | - | SRR | -
draw_prot_Q9GZU7 | 29.2031 prot_pool -> prot_Q9GZU7 | extracellular | - | CTDSP1 | -
draw_prot_Q9GZX3 | 44.0987 prot_pool -> prot_Q9GZX3 | extracellular | - | CHST6 | -
draw_prot_Q9GZX7 | 23.9533 prot_pool -> prot_Q9GZX7 | extracellular | - | AICDA | -
draw_prot_Q9GZZ1 | 19.3981 prot_pool -> prot_Q9GZZ1 | extracellular | - | NAA50 | -
draw_prot_Q9H008 | 29.1651 prot_pool -> prot_Q9H008 | extracellular | - | LHPP | -
draw_prot_Q9H093 | 69.6117 prot_pool -> prot_Q9H093 | extracellular | - | NUAK2 | -
draw_prot_Q9H0A0 | 115.729 prot_pool -> prot_Q9H0A0 | extracellular | - | NAT10 | -
draw_prot_Q9H0C8 | 42.9061 prot_pool -> prot_Q9H0C8 | extracellular | - | ILKAP | -
draw_prot_Q9H0I9 | 67.8767 prot_pool -> prot_Q9H0I9 | extracellular | - | TKTL2 | -
draw_prot_Q9H0K1 | 103.915 prot_pool -> prot_Q9H0K1 | extracellular | - | SIK2 | -
draw_prot_Q9H0N5 | 14.3653 prot_pool -> prot_Q9H0N5 | extracellular | - | PCBD2 | -
draw_prot_Q9H0P0 | 37.9477 prot_pool -> prot_Q9H0P0 | extracellular | - | NT5C3A | -
draw_prot_Q9H1B5 | 96.7665 prot_pool -> prot_Q9H1B5 | extracellular | - | XYLT2 | -
draw_prot_Q9H1C3 | 40.0257 prot_pool -> prot_Q9H1C3 | extracellular | - | GLT8D2 | -
draw_prot_Q9H1M0 | 20.8367 prot_pool -> prot_Q9H1M0 | extracellular | - | NUP62CL | -
draw_prot_Q9H1R2 | 31.8814 prot_pool -> prot_Q9H1R2 | extracellular | - | DUSP15 | -
draw_prot_Q9H1R3 | 64.6843 prot_pool -> prot_Q9H1R3 | extracellular | - | MYLK2 | -
draw_prot_Q9H237 | 52.3171 prot_pool -> prot_Q9H237 | extracellular | - | PORCN | -
draw_prot_Q9H2A9 | 48.8339 prot_pool -> prot_Q9H2A9 | extracellular | - | CHST8 | -
draw_prot_Q9H2F3 | 41.0158 prot_pool -> prot_Q9H2F3 | extracellular | - | HSD3B7 | -
draw_prot_Q9H2G2 | 142.693 prot_pool -> prot_Q9H2G2 | extracellular | - | SLK | -
draw_prot_Q9H2H9 | 54.047 prot_pool -> prot_Q9H2H9 | extracellular | - | SLC38A1 | -
draw_prot_Q9H2K8 | 105.405 prot_pool -> prot_Q9H2K8 | extracellular | - | TAOK3 | -
draw_prot_Q9H2U2 | 37.9198 prot_pool -> prot_Q9H2U2 | extracellular | - | PPA2 | -
draw_prot_Q9H2X6 | 130.965 prot_pool -> prot_Q9H2X6 | extracellular | - | HIPK2 | -
draw_prot_Q9H3H5 | 46.0895 prot_pool -> prot_Q9H3H5 | extracellular | - | DPAGT1 | -
draw_prot_Q9H3Q3 | 46.1102 prot_pool -> prot_Q9H3Q3 | extracellular | - | GAL3ST2 | -
draw_prot_Q9H3R1 | 100.715 prot_pool -> prot_Q9H3R1 | extracellular | - | NDST4 | -
draw_prot_Q9H3S4 | 27.265 prot_pool -> prot_Q9H3S4 | extracellular | - | TPK1 | -
draw_prot_Q9H3S5 | 49.4592 prot_pool -> prot_Q9H3S5 | extracellular | - | PIGM | -
draw_prot_Q9H3S7 | 178.973 prot_pool -> prot_Q9H3S7 | extracellular | - | PTPN23 | -
draw_prot_Q9H3Y6 | 54.5064 prot_pool -> prot_Q9H3Y6 | extracellular | - | SRMS | -
draw_prot_Q9H422 | 133.742 prot_pool -> prot_Q9H422 | extracellular | - | HIPK3 | -
draw_prot_Q9H477 | 34.1426 prot_pool -> prot_Q9H477 | extracellular | - | RBKS | -
draw_prot_Q9H479 | 35.1709 prot_pool -> prot_Q9H479 | extracellular | - | FN3K | -
draw_prot_Q9H490 | 50.0512 prot_pool -> prot_Q9H490 | extracellular | - | PIGU | -
draw_prot_Q9H4A3 | 250.792 prot_pool -> prot_Q9H4A3 | extracellular | - | WNK1 | -
draw_prot_Q9H4A4 | 72.5951 prot_pool -> prot_Q9H4A4 | extracellular | - | RNPEP | -
draw_prot_Q9H4A9 | 53.3056 prot_pool -> prot_Q9H4A9 | extracellular | - | DPEP2 | -
draw_prot_Q9H4B4 | 71.6289 prot_pool -> prot_Q9H4B4 | extracellular | - | PLK3 | -
draw_prot_Q9H4B8 | 53.687 prot_pool -> prot_Q9H4B8 | extracellular | - | DPEP3 | -
draw_prot_Q9H4F1 | 34.2003 prot_pool -> prot_Q9H4F1 | extracellular | - | ST6GALNAC4 | -
draw_prot_Q9H4Y5 | 28.2535 prot_pool -> prot_Q9H4Y5 | extracellular | - | GSTO2 | -
draw_prot_Q9H553 | 47.0911 prot_pool -> prot_Q9H553 | extracellular | - | ALG2 | -
draw_prot_Q9H596 | 21.5286 prot_pool -> prot_Q9H596 | extracellular | - | DUSP21 | -
draw_prot_Q9H5I1 | 46.6818 prot_pool -> prot_Q9H5I1 | extracellular | - | SUV39H2 | -
draw_prot_Q9H5J4 | 31.3756 prot_pool -> prot_Q9H5J4 | extracellular | - | ELOVL6 | -
draw_prot_Q9H6R3 | 74.7775 prot_pool -> prot_Q9H6R3 | extracellular | - | ACSS3 | -
draw_prot_Q9H6R6 | 47.6623 prot_pool -> prot_Q9H6R6 | extracellular | - | ZDHHC6 | -
draw_prot_Q9H6U8 | 69.8628 prot_pool -> prot_Q9H6U8 | extracellular | - | ALG9 | -
draw_prot_Q9H773 | 18.6807 prot_pool -> prot_Q9H773 | extracellular | - | DCTPP1 | -
draw_prot_Q9H792 | 193.105 prot_pool -> prot_Q9H792 | extracellular | - | PEAK1 | -
draw_prot_Q9H7B4 | 49.0968 prot_pool -> prot_Q9H7B4 | extracellular | - | SMYD3 | -
draw_prot_Q9H7X0 | 27.4511 prot_pool -> prot_Q9H7X0 | extracellular | - | NAA60 | -
draw_prot_Q9H7Z7 | 41.9428 prot_pool -> prot_Q9H7Z7 | extracellular | - | PTGES2 | -
draw_prot_Q9H845 | 68.7596 prot_pool -> prot_Q9H845 | extracellular | - | ACAD9 | -
draw_prot_Q9H8J5 | 46.8097 prot_pool -> prot_Q9H8J5 | extracellular | - | MANSC1 | -
draw_prot_Q9H8P0 | 36.521 prot_pool -> prot_Q9H8P0 | extracellular | - | SRD5A3 | -
draw_prot_Q9H8X2 | 56.016 prot_pool -> prot_Q9H8X2 | extracellular | - | IPPK | -
draw_prot_Q9H8X9 | 45.9749 prot_pool -> prot_Q9H8X9 | extracellular | - | ZDHHC11 | -
draw_prot_Q9H903 | 37.3152 prot_pool -> prot_Q9H903 | extracellular | - | MTHFD2L | -
draw_prot_Q9H999 | 41.0935 prot_pool -> prot_Q9H999 | extracellular | - | PANK3 | -
draw_prot_Q9H9B1 | 141.465 prot_pool -> prot_Q9H9B1 | extracellular | - | EHMT1 | -
draw_prot_Q9HA47 | 31.4344 prot_pool -> prot_Q9HA47 | extracellular | - | UCK1 | -
draw_prot_Q9HA64 | 34.412 prot_pool -> prot_Q9HA64 | extracellular | - | FN3KRP | -
draw_prot_Q9HA77 | 62.2234 prot_pool -> prot_Q9HA77 | extracellular | - | CARS2 | -
draw_prot_Q9HA82 | 46.3984 prot_pool -> prot_Q9HA82 | extracellular | - | CERS4 | -
draw_prot_Q9HAB8 | 34.0049 prot_pool -> prot_Q9HAB8 | extracellular | - | PPCS | -
draw_prot_Q9HAN9 | 31.9321 prot_pool -> prot_Q9HAN9 | extracellular | - | NMNAT1 | -
draw_prot_Q9HAW7 | 59.8183 prot_pool -> prot_Q9HAW7 | extracellular | - | UGT1A7 | -
draw_prot_Q9HAW8 | 59.809 prot_pool -> prot_Q9HAW8 | extracellular | - | UGT1A10 | -
draw_prot_Q9HAW9 | 59.741 prot_pool -> prot_Q9HAW9 | extracellular | - | ENSG00000242366 | -
draw_prot_Q9HAY6 | 62.6365 prot_pool -> prot_Q9HAY6 | extracellular | - | BCO1 | -
draw_prot_Q9HAZ1 | 57.4914 prot_pool -> prot_Q9HAZ1 | extracellular | - | CLK4 | -
draw_prot_Q9HB03 | 31.5001 prot_pool -> prot_Q9HB03 | extracellular | - | ELOVL3 | -
draw_prot_Q9HB55 | 57.6692 prot_pool -> prot_Q9HB55 | extracellular | - | CYP3A43 | -
draw_prot_Q9HBF5 | 9.02346 prot_pool -> prot_Q9HBF5 | extracellular | - | ST20 | -
draw_prot_Q9HBH5 | 36.8644 prot_pool -> prot_Q9HBH5 | extracellular | - | RDH14 | -
draw_prot_Q9HBH9 | 51.8745 prot_pool -> prot_Q9HBH9 | extracellular | - | MKNK2 | -
draw_prot_Q9HBI6 | 60.1453 prot_pool -> prot_Q9HBI6 | extracellular | - | CYP4F11 | -
draw_prot_Q9HBJ8 | 25.2352 prot_pool -> prot_Q9HBJ8 | extracellular | - | CLTRN | -
draw_prot_Q9HBU6 | 50.9678 prot_pool -> prot_Q9HBU6 | extracellular | - | ETNK1 | -
draw_prot_Q9HBY8 | 47.6039 prot_pool -> prot_Q9HBY8 | extracellular | - | SGK2 | -
draw_prot_Q9HC38 | 34.7931 prot_pool -> prot_Q9HC38 | extracellular | - | GLOD4 | -
draw_prot_Q9HC98 | 35.714 prot_pool -> prot_Q9HC98 | extracellular | - | NEK6 | -
draw_prot_Q9HCL2 | 93.7939 prot_pool -> prot_Q9HCL2 | extracellular | - | GPAM | -
draw_prot_Q9HCP0 | 48.5108 prot_pool -> prot_Q9HCP0 | extracellular | - | CSNK1G1 | -
draw_prot_Q9HCQ5 | 68.3587 prot_pool -> prot_Q9HCQ5 | extracellular | - | GALNT9 | -
draw_prot_Q9HCR9 | 104.751 prot_pool -> prot_Q9HCR9 | extracellular | - | PDE11A | -
draw_prot_Q9HCS2 | 60.2695 prot_pool -> prot_Q9HCS2 | extracellular | - | CYP4F12 | -
draw_prot_Q9HCU8 | 12.4331 prot_pool -> prot_Q9HCU8 | extracellular | - | POLD4 | -
draw_prot_Q9HD43 | 122.351 prot_pool -> prot_Q9HD43 | extracellular | - | PTPRH | -
draw_prot_Q9NNW7 | 56.5061 prot_pool -> prot_Q9NNW7 | extracellular | - | TXNRD2 | -
draw_prot_Q9NP56 | 51.8349 prot_pool -> prot_Q9NP56 | extracellular | - | PDE7B | -
draw_prot_Q9NP73 | 126.055 prot_pool -> prot_Q9NP73 | extracellular | - | ALG13 | -
draw_prot_Q9NP77 | 22.5742 prot_pool -> prot_Q9NP77 | extracellular | - | SSU72 | -
draw_prot_Q9NP80 | 88.476 prot_pool -> prot_Q9NP80 | extracellular | - | PNPLA8 | -
draw_prot_Q9NP81 | 58.2821 prot_pool -> prot_Q9NP81 | extracellular | - | SARS2 | -
draw_prot_Q9NP87 | 54.8152 prot_pool -> prot_Q9NP87 | extracellular | - | POLM | -
draw_prot_Q9NPB1 | 25.8616 prot_pool -> prot_Q9NPB1 | extracellular | - | NT5M | -
draw_prot_Q9NPB8 | 76.0341 prot_pool -> prot_Q9NPB8 | extracellular | - | GPCPD1 | -
draw_prot_Q9NPC4 | 40.4989 prot_pool -> prot_Q9NPC4 | extracellular | - | A4GALT | -
draw_prot_Q9NPF2 | 41.5545 prot_pool -> prot_Q9NPF2 | extracellular | - | CHST11 | -
draw_prot_Q9NPG8 | 39.7864 prot_pool -> prot_Q9NPG8 | extracellular | - | ZDHHC4 | -
draw_prot_Q9NPH0 | 48.854 prot_pool -> prot_Q9NPH0 | extracellular | - | ACP6 | -
draw_prot_Q9NPH2 | 61.0673 prot_pool -> prot_Q9NPH2 | extracellular | - | ISYNA1 | -
draw_prot_Q9NPJ3 | 14.9603 prot_pool -> prot_Q9NPJ3 | extracellular | - | ACOT13 | -
draw_prot_Q9NPZ5 | 36.9184 prot_pool -> prot_Q9NPZ5 | extracellular | - | B3GAT2 | -
draw_prot_Q9NQ66 | 138.565 prot_pool -> prot_Q9NQ66 | extracellular | - | ENSG00000182621 | -
draw_prot_Q9NQ88 | 30.0622 prot_pool -> prot_Q9NQ88 | extracellular | - | TIGAR | -
draw_prot_Q9NQR1 | 42.8895 prot_pool -> prot_Q9NQR1 | extracellular | - | KMT5A | -
draw_prot_Q9NQR4 | 30.6076 prot_pool -> prot_Q9NQR4 | extracellular | - | NIT2 | -
draw_prot_Q9NQR9 | 40.5793 prot_pool -> prot_Q9NQR9 | extracellular | - | G6PC2 | -
draw_prot_Q9NQU5 | 74.8684 prot_pool -> prot_Q9NQU5 | extracellular | - | ENSG00000137843 | -
draw_prot_Q9NR19 | 78.5788 prot_pool -> prot_Q9NR19 | extracellular | - | ACSS2 | -
draw_prot_Q9NR20 | 59.6078 prot_pool -> prot_Q9NR20 | extracellular | - | DYRK4 | -
draw_prot_Q9NR33 | 12.2087 prot_pool -> prot_Q9NR33 | extracellular | - | POLE4 | -
draw_prot_Q9NR34 | 70.9099 prot_pool -> prot_Q9NR34 | extracellular | - | MAN1C1 | -
draw_prot_Q9NR45 | 40.3071 prot_pool -> prot_Q9NR45 | extracellular | - | NANS | -
draw_prot_Q9NR48 | 332.788 prot_pool -> prot_Q9NR48 | extracellular | - | ASH1L | -
draw_prot_Q9NR63 | 57.5121 prot_pool -> prot_Q9NR63 | extracellular | - | CYP26B1 | -
draw_prot_Q9NR71 | 85.515 prot_pool -> prot_Q9NR71 | extracellular | - | ASAH2 | -
draw_prot_Q9NRA0 | 69.2171 prot_pool -> prot_Q9NRA0 | extracellular | - | SPHK2 | -
draw_prot_Q9NRB3 | 48.4141 prot_pool -> prot_Q9NRB3 | extracellular | - | CHST12 | -
draw_prot_Q9NRC8 | 44.8981 prot_pool -> prot_Q9NRC8 | extracellular | - | SIRT7 | -
draw_prot_Q9NRD8 | 175.363 prot_pool -> prot_Q9NRD8 | extracellular | - | DUOX2 | -
draw_prot_Q9NRD9 | 177.234 prot_pool -> prot_Q9NRD9 | extracellular | - | DUOX1 | -
draw_prot_Q9NRF8 | 65.6769 prot_pool -> prot_Q9NRF8 | extracellular | - | CTPS2 | -
draw_prot_Q9NRF9 | 16.8593 prot_pool -> prot_Q9NRF9 | extracellular | - | POLE3 | -
draw_prot_Q9NRH2 | 84.2756 prot_pool -> prot_Q9NRH2 | extracellular | - | SNRK | -
draw_prot_Q9NRM7 | 120.135 prot_pool -> prot_Q9NRM7 | extracellular | - | LATS2 | -
draw_prot_Q9NRP7 | 143.995 prot_pool -> prot_Q9NRP7 | extracellular | - | STK36 | -
draw_prot_Q9NRR6 | 70.2051 prot_pool -> prot_Q9NRR6 | extracellular | - | INPP5E | -
draw_prot_Q9NRW4 | 20.9098 prot_pool -> prot_Q9NRW4 | extracellular | - | DUSP22 | -
draw_prot_Q9NRX3 | 9.96567 prot_pool -> prot_Q9NRX3 | extracellular | - | COXFA4L2 | -
draw_prot_Q9NRX4 | 13.8324 prot_pool -> prot_Q9NRX4 | extracellular | - | PHPT1 | -
draw_prot_Q9NRZ5 | 44.0208 prot_pool -> prot_Q9NRZ5 | extracellular | - | AGPAT4 | -
draw_prot_Q9NRZ7 | 43.3804 prot_pool -> prot_Q9NRZ7 | extracellular | - | AGPAT3 | -
draw_prot_Q9NS00 | 42.2023 prot_pool -> prot_Q9NS00 | extracellular | - | C1GALT1 | -
draw_prot_Q9NS84 | 54.2661 prot_pool -> prot_Q9NS84 | extracellular | - | CHST7 | -
draw_prot_Q9NSC7 | 68.5637 prot_pool -> prot_Q9NSC7 | extracellular | - | ST6GALNAC1 | -
draw_prot_Q9NSD9 | 66.1149 prot_pool -> prot_Q9NSD9 | extracellular | - | FARSB | -
draw_prot_Q9NSE4 | 113.79 prot_pool -> prot_Q9NSE4 | extracellular | - | IARS2 | -
draw_prot_Q9NST1 | 52.865 prot_pool -> prot_Q9NST1 | extracellular | - | PNPLA3 | -
draw_prot_Q9NSY1 | 129.17 prot_pool -> prot_Q9NSY1 | extracellular | - | BMP2K | -
draw_prot_Q9NTG7 | 43.5729 prot_pool -> prot_Q9NTG7 | extracellular | - | SIRT3 | -
draw_prot_Q9NTJ4 | 115.834 prot_pool -> prot_Q9NTJ4 | extracellular | - | MAN2C1 | -
draw_prot_Q9NUB1 | 74.8561 prot_pool -> prot_Q9NUB1 | extracellular | - | ACSS1 | -
draw_prot_Q9NUD9 | 55.7122 prot_pool -> prot_Q9NUD9 | extracellular | - | PIGV | -
draw_prot_Q9NUE0 | 42.0305 prot_pool -> prot_Q9NUE0 | extracellular | - | ZDHHC18 | -
draw_prot_Q9NUI1 | 30.7774 prot_pool -> prot_Q9NUI1 | extracellular | - | DECR2 | -
draw_prot_Q9NUN7 | 31.5511 prot_pool -> prot_Q9NUN7 | extracellular | - | ACER3 | -
draw_prot_Q9NUQ2 | 42.0718 prot_pool -> prot_Q9NUQ2 | extracellular | - | AGPAT5 | -
draw_prot_Q9NUV7 | 62.0488 prot_pool -> prot_Q9NUV7 | extracellular | - | SPTLC3 | -
draw_prot_Q9NV23 | 29.9308 prot_pool -> prot_Q9NV23 | extracellular | - | OLAH | -
draw_prot_Q9NVE7 | 85.9901 prot_pool -> prot_Q9NVE7 | extracellular | - | PANK4 | -
draw_prot_Q9NVF9 | 44.7811 prot_pool -> prot_Q9NVF9 | extracellular | - | ETNK2 | -
draw_prot_Q9NVH6 | 49.5169 prot_pool -> prot_Q9NVH6 | extracellular | - | TMLHE | -
draw_prot_Q9NVS9 | 29.9877 prot_pool -> prot_Q9NVS9 | extracellular | - | PNPO | -
draw_prot_Q9NWM0 | 61.8186 prot_pool -> prot_Q9NWM0 | extracellular | - | SMOX | -
draw_prot_Q9NWU1 | 48.8424 prot_pool -> prot_Q9NWU1 | extracellular | - | OXSM | -
draw_prot_Q9NWW9 | 17.3937 prot_pool -> prot_Q9NWW9 | extracellular | - | PLAAT2 | -
draw_prot_Q9NWZ3 | 51.5292 prot_pool -> prot_Q9NWZ3 | extracellular | - | IRAK4 | -
draw_prot_Q9NWZ5 | 61.1406 prot_pool -> prot_Q9NWZ5 | extracellular | - | UCKL1 | -
draw_prot_Q9NX14 | 17.3165 prot_pool -> prot_Q9NX14 | extracellular | - | NDUFB11 | -
draw_prot_Q9NX62 | 38.681 prot_pool -> prot_Q9NX62 | extracellular | - | BPNT2 | -
draw_prot_Q9NXA8 | 33.8806 prot_pool -> prot_Q9NXA8 | extracellular | - | SIRT5 | -
draw_prot_Q9NXB9 | 34.5843 prot_pool -> prot_Q9NXB9 | extracellular | - | ELOVL2 | -
draw_prot_Q9NXE4 | 93.351 prot_pool -> prot_Q9NXE4 | extracellular | - | SMPD4 | -
draw_prot_Q9NXF8 | 35.1398 prot_pool -> prot_Q9NXF8 | extracellular | - | ZDHHC7 | -
draw_prot_Q9NXR7 | 43.5512 prot_pool -> prot_Q9NXR7 | extracellular | - | BABAM2 | -
draw_prot_Q9NY28 | 72.8508 prot_pool -> prot_Q9NY28 | extracellular | - | GALNT8 | -
draw_prot_Q9NY57 | 47.8825 prot_pool -> prot_Q9NY57 | extracellular | - | STK32B | -
draw_prot_Q9NY59 | 71.0804 prot_pool -> prot_Q9NY59 | extracellular | - | SMPD3 | -
draw_prot_Q9NY97 | 46.0215 prot_pool -> prot_Q9NY97 | extracellular | - | B3GNT2 | -
draw_prot_Q9NYA1 | 42.5174 prot_pool -> prot_Q9NYA1 | extracellular | - | SPHK1 | -
draw_prot_Q9NYG2 | 34.1701 prot_pool -> prot_Q9NYG2 | extracellular | - | ZDHHC3 | -
draw_prot_Q9NYL2 | 91.1542 prot_pool -> prot_Q9NYL2 | extracellular | - | MAP3K20 | -
draw_prot_Q9NYL5 | 54.1151 prot_pool -> prot_Q9NYL5 | extracellular | - | CYP39A1 | -
draw_prot_Q9NYP7 | 35.293 prot_pool -> prot_Q9NYP7 | extracellular | - | ELOVL5 | -
draw_prot_Q9NYQ3 | 38.8385 prot_pool -> prot_Q9NYQ3 | extracellular | - | HAO2 | -
draw_prot_Q9NYU1 | 174.733 prot_pool -> prot_Q9NYU1 | extracellular | - | UGGT2 | -
draw_prot_Q9NYU2 | 177.188 prot_pool -> prot_Q9NYU2 | extracellular | - | UGGT1 | -
draw_prot_Q9NYV4 | 164.154 prot_pool -> prot_Q9NYV4 | extracellular | - | CDK12 | -
draw_prot_Q9NYW8 | 82.9935 prot_pool -> prot_Q9NYW8 | extracellular | - | RBAK | -
draw_prot_Q9NYY3 | 78.2359 prot_pool -> prot_Q9NYY3 | extracellular | - | PLK2 | -
draw_prot_Q9NZ01 | 36.034 prot_pool -> prot_Q9NZ01 | extracellular | - | TECR | -
draw_prot_Q9NZ20 | 57.1667 prot_pool -> prot_Q9NZ20 | extracellular | - | PLA2G3 | -
draw_prot_Q9NZB8 | 70.1047 prot_pool -> prot_Q9NZB8 | extracellular | - | MOCS1 | -
draw_prot_Q9NZC7 | 46.6763 prot_pool -> prot_Q9NZC7 | extracellular | - | WWOX | -
draw_prot_Q9NZJ5 | 125.215 prot_pool -> prot_Q9NZJ5 | extracellular | - | EIF2AK3 | -
draw_prot_Q9NZJ6 | 41.0536 prot_pool -> prot_Q9NZJ6 | extracellular | - | COQ3 | -
draw_prot_Q9NZK5 | 58.9331 prot_pool -> prot_Q9NZK5 | extracellular | - | ADA2 | -
draw_prot_Q9NZL6 | 86.7006 prot_pool -> prot_Q9NZL6 | extracellular | - | RGL1 | -
draw_prot_Q9NZL9 | 37.5515 prot_pool -> prot_Q9NZL9 | extracellular | - | MAT2B | -
draw_prot_Q9P035 | 43.159 prot_pool -> prot_Q9P035 | extracellular | - | HACD3 | -
draw_prot_Q9P0J0 | 16.6982 prot_pool -> prot_Q9P0J0 | extracellular | - | NDUFA13 | -
draw_prot_Q9P0J1 | 61.0535 prot_pool -> prot_Q9P0J1 | extracellular | - | PDP1 | -
draw_prot_Q9P0L0 | 27.893 prot_pool -> prot_Q9P0L0 | extracellular | - | VAPA | -
draw_prot_Q9P0L2 | 89.0019 prot_pool -> prot_Q9P0L2 | extracellular | - | MARK1 | -
draw_prot_Q9P0Z9 | 44.0655 prot_pool -> prot_Q9P0Z9 | extracellular | - | PIPOX | -
draw_prot_Q9P109 | 53.0516 prot_pool -> prot_Q9P109 | extracellular | - | GCNT4 | -
draw_prot_Q9P1W9 | 34.1902 prot_pool -> prot_Q9P1W9 | extracellular | - | PIM2 | -
draw_prot_Q9P1Z3 | 86.0315 prot_pool -> prot_Q9P1Z3 | extracellular | - | HCN3 | -
draw_prot_Q9P212 | 258.712 prot_pool -> prot_Q9P212 | extracellular | - | PLCE1 | -
draw_prot_Q9P286 | 80.7444 prot_pool -> prot_Q9P286 | extracellular | - | PAK5 | -
draw_prot_Q9P289 | 46.5283 prot_pool -> prot_Q9P289 | extracellular | - | STK26 | -
draw_prot_Q9P2E5 | 85.9477 prot_pool -> prot_Q9P2E5 | extracellular | - | CHPF2 | -
draw_prot_Q9P2J5 | 134.465 prot_pool -> prot_Q9P2J5 | extracellular | - | LARS1 | -
draw_prot_Q9P2J9 | 59.9776 prot_pool -> prot_Q9P2J9 | extracellular | - | PDP2 | -
draw_prot_Q9P2K8 | 186.909 prot_pool -> prot_Q9P2K8 | extracellular | - | EIF2AK4 | -
draw_prot_Q9P2R7 | 50.3168 prot_pool -> prot_Q9P2R7 | extracellular | - | SUCLA2 | -
draw_prot_Q9P2T1 | 37.874 prot_pool -> prot_Q9P2T1 | extracellular | - | GMPR2 | -
draw_prot_Q9P2W7 | 38.2557 prot_pool -> prot_Q9P2W7 | extracellular | - | B3GAT1 | -
draw_prot_Q9P2X0 | 10.0936 prot_pool -> prot_Q9P2X0 | extracellular | - | DPM3 | -
draw_prot_Q9UBC3 | 95.7502 prot_pool -> prot_Q9UBC3 | extracellular | - | DNMT3B | -
draw_prot_Q9UBD9 | 25.1758 prot_pool -> prot_Q9UBD9 | extracellular | - | CLCF1 | -
draw_prot_Q9UBE8 | 58.2826 prot_pool -> prot_Q9UBE8 | extracellular | - | NLK | -
draw_prot_Q9UBF8 | 91.3782 prot_pool -> prot_Q9UBF8 | extracellular | - | PI4KB | -
draw_prot_Q9UBL6 | 70.2933 prot_pool -> prot_Q9UBL6 | extracellular | - | CPNE7 | -
draw_prot_Q9UBM1 | 22.1337 prot_pool -> prot_Q9UBM1 | extracellular | - | PEMT | -
draw_prot_Q9UBM7 | 54.4888 prot_pool -> prot_Q9UBM7 | extracellular | - | DHCR7 | -
draw_prot_Q9UBM8 | 56.0607 prot_pool -> prot_Q9UBM8 | extracellular | - | MGAT4C | -
draw_prot_Q9UBQ0 | 20.5055 prot_pool -> prot_Q9UBQ0 | extracellular | - | VPS29 | -
draw_prot_Q9UBQ6 | 37.4654 prot_pool -> prot_Q9UBQ6 | extracellular | - | EXTL2 | -
draw_prot_Q9UBQ7 | 35.668 prot_pool -> prot_Q9UBQ7 | extracellular | - | GRHPR | -
draw_prot_Q9UBR1 | 43.1656 prot_pool -> prot_Q9UBR1 | extracellular | - | UPB1 | -
draw_prot_Q9UBR2 | 33.8676 prot_pool -> prot_Q9UBR2 | extracellular | - | CTSZ | -
draw_prot_Q9UBS0 | 53.4548 prot_pool -> prot_Q9UBS0 | extracellular | - | RPS6KB2 | -
draw_prot_Q9UBT6 | 98.8076 prot_pool -> prot_Q9UBT6 | extracellular | - | POLK | -
draw_prot_Q9UBV7 | 37.4055 prot_pool -> prot_Q9UBV7 | extracellular | - | B4GALT7 | -
draw_prot_Q9UBX1 | 53.3655 prot_pool -> prot_Q9UBX1 | extracellular | - | CTSF | -
draw_prot_Q9UBX8 | 44.9131 prot_pool -> prot_Q9UBX8 | extracellular | - | B4GALT6 | -
draw_prot_Q9UD71 | 22.9626 prot_pool -> prot_Q9UD71 | extracellular | - | PPP1R1B | -
draw_prot_Q9UDR5 | 102.131 prot_pool -> prot_Q9UDR5 | extracellular | - | AASS | -
draw_prot_Q9UDW1 | 7.30838 prot_pool -> prot_Q9UDW1 | extracellular | - | UQCR10 | -
draw_prot_Q9UEE5 | 46.5577 prot_pool -> prot_Q9UEE5 | extracellular | - | STK17A | -
draw_prot_Q9UEF7 | 116.18 prot_pool -> prot_Q9UEF7 | extracellular | - | KL | -
draw_prot_Q9UEW8 | 59.4736 prot_pool -> prot_Q9UEW8 | extracellular | - | STK39 | -
draw_prot_Q9UF12 | 58.8704 prot_pool -> prot_Q9UF12 | extracellular | - | PRODH2 | -
draw_prot_Q9UF33 | 116.378 prot_pool -> prot_Q9UF33 | extracellular | - | EPHA6 | -
draw_prot_Q9UG56 | 46.6712 prot_pool -> prot_Q9UG56 | extracellular | - | PISD | -
draw_prot_Q9UGJ0 | 63.0658 prot_pool -> prot_Q9UGJ0 | extracellular | - | PRKAG2 | -
draw_prot_Q9UGM6 | 40.1462 prot_pool -> prot_Q9UGM6 | extracellular | - | WARS2 | -
draw_prot_Q9UGP5 | 63.4819 prot_pool -> prot_Q9UGP5 | extracellular | - | POLL | -
draw_prot_Q9UHD2 | 83.6411 prot_pool -> prot_Q9UHD2 | extracellular | - | TBK1 | -
draw_prot_Q9UHE5 | 25.6189 prot_pool -> prot_Q9UHE5 | extracellular | - | NAT8 | -
draw_prot_Q9UHG3 | 56.6395 prot_pool -> prot_Q9UHG3 | extracellular | - | PCYOX1 | -
draw_prot_Q9UHH9 | 49.1853 prot_pool -> prot_Q9UHH9 | extracellular | - | IP6K2 | -
draw_prot_Q9UHK6 | 42.3864 prot_pool -> prot_Q9UHK6 | extracellular | - | AMACR | -
draw_prot_Q9UHN1 | 54.9105 prot_pool -> prot_Q9UHN1 | extracellular | - | POLG2 | -
draw_prot_Q9UHQ9 | 34.0946 prot_pool -> prot_Q9UHQ9 | extracellular | - | CYB5R1 | -
draw_prot_Q9UHV8 | 16.1184 prot_pool -> prot_Q9UHV8 | extracellular | - | LGALS13 | -
draw_prot_Q9UHY7 | 28.9323 prot_pool -> prot_Q9UHY7 | extracellular | - | ENOPH1 | -
draw_prot_Q9UI09 | 17.1142 prot_pool -> prot_Q9UI09 | extracellular | - | NDUFA12 | -
draw_prot_Q9UI17 | 96.8097 prot_pool -> prot_Q9UI17 | extracellular | - | DMGDH | -
draw_prot_Q9UI32 | 66.3222 prot_pool -> prot_Q9UI32 | extracellular | - | GLS2 | -
draw_prot_Q9UIJ5 | 42.0212 prot_pool -> prot_Q9UIJ5 | extracellular | - | ZDHHC2 | -
draw_prot_Q9UIJ7 | 25.5652 prot_pool -> prot_Q9UIJ7 | extracellular | - | AK3 | -
draw_prot_Q9UIK4 | 42.8976 prot_pool -> prot_Q9UIK4 | extracellular | - | DAPK2 | -
draw_prot_Q9UIY3 | 33.8925 prot_pool -> prot_Q9UIY3 | extracellular | - | RWDD2A | -
draw_prot_Q9UJ14 | 70.4665 prot_pool -> prot_Q9UJ14 | extracellular | - | GGT7 | -
draw_prot_Q9UJ37 | 41.9389 prot_pool -> prot_Q9UJ37 | extracellular | - | ST6GALNAC2 | -
draw_prot_Q9UJ70 | 37.3754 prot_pool -> prot_Q9UJ70 | extracellular | - | NAGK | -
draw_prot_Q9UJ83 | 63.728 prot_pool -> prot_Q9UJ83 | extracellular | - | HACL1 | -
draw_prot_Q9UJA2 | 32.5931 prot_pool -> prot_Q9UJA2 | extracellular | - | CRLS1 | -
draw_prot_Q9UJM8 | 40.924 prot_pool -> prot_Q9UJM8 | extracellular | - | HAO1 | -
draw_prot_Q9UJW3 | 43.5825 prot_pool -> prot_Q9UJW3 | extracellular | - | DNMT3L | -
draw_prot_Q9UK32 | 83.8712 prot_pool -> prot_Q9UK32 | extracellular | - | RPS6KA6 | -
draw_prot_Q9UKE5 | 154.942 prot_pool -> prot_Q9UKE5 | extracellular | - | TNIK | -
draw_prot_Q9UKG9 | 70.1777 prot_pool -> prot_Q9UKG9 | extracellular | - | CROT | -
draw_prot_Q9UKI8 | 86.6989 prot_pool -> prot_Q9UKI8 | extracellular | - | TLK1 | -
draw_prot_Q9UKK9 | 24.3273 prot_pool -> prot_Q9UKK9 | extracellular | - | NUDT5 | -
draw_prot_Q9UKM7 | 79.5791 prot_pool -> prot_Q9UKM7 | extracellular | - | MAN1B1 | -
draw_prot_Q9UKU0 | 77.7512 prot_pool -> prot_Q9UKU0 | extracellular | - | ACSL6 | -
draw_prot_Q9UKU7 | 45.0694 prot_pool -> prot_Q9UKU7 | extracellular | - | ACAD8 | -
draw_prot_Q9UKX7 | 50.1435 prot_pool -> prot_Q9UKX7 | extracellular | - | NUP50 | -
draw_prot_Q9UL01 | 109.772 prot_pool -> prot_Q9UL01 | extracellular | - | DSE | -
draw_prot_Q9UL12 | 101.036 prot_pool -> prot_Q9UL12 | extracellular | - | SARDH | -
draw_prot_Q9UL54 | 138.251 prot_pool -> prot_Q9UL54 | extracellular | - | TAOK2 | -
draw_prot_Q9ULC5 | 75.99 prot_pool -> prot_Q9ULC5 | extracellular | - | ACSL5 | -
draw_prot_Q9ULC6 | 74.6649 prot_pool -> prot_Q9ULC6 | extracellular | - | PADI1 | -
draw_prot_Q9ULC8 | 81.4424 prot_pool -> prot_Q9ULC8 | extracellular | - | ZDHHC8 | -
draw_prot_Q9ULD0 | 114.48 prot_pool -> prot_Q9ULD0 | extracellular | - | OGDHL | -
draw_prot_Q9ULL4 | 206.846 prot_pool -> prot_Q9ULL4 | extracellular | - | PLXNB3 | -
draw_prot_Q9ULV0 | 213.67 prot_pool -> prot_Q9ULV0 | extracellular | - | MYO5B | -
draw_prot_Q9ULW8 | 74.7427 prot_pool -> prot_Q9ULW8 | extracellular | - | PADI3 | -
draw_prot_Q9ULX7 | 37.6673 prot_pool -> prot_Q9ULX7 | extracellular | - | CA14 | -
draw_prot_Q9UM07 | 74.0785 prot_pool -> prot_Q9UM07 | extracellular | - | PADI4 | -
draw_prot_Q9UM21 | 61.5432 prot_pool -> prot_Q9UM21 | extracellular | - | MGAT4A | -
draw_prot_Q9UM73 | 176.441 prot_pool -> prot_Q9UM73 | extracellular | - | ALK | -
draw_prot_Q9UMN6 | 293.514 prot_pool -> prot_Q9UMN6 | extracellular | - | KMT2B | -
draw_prot_Q9UN42 | 41.5971 prot_pool -> prot_Q9UN42 | extracellular | - | ATP1B4 | -
draw_prot_Q9UN76 | 72.1521 prot_pool -> prot_Q9UN76 | extracellular | - | SLC6A14 | -
draw_prot_Q9UNA3 | 39.4969 prot_pool -> prot_Q9UNA3 | extracellular | - | A4GNT | -
draw_prot_Q9UNA4 | 83.0052 prot_pool -> prot_Q9UNA4 | extracellular | - | POLI | -
draw_prot_Q9UNH5 | 66.5733 prot_pool -> prot_Q9UNH5 | extracellular | - | CDC14A | -
draw_prot_Q9UNI6 | 37.6871 prot_pool -> prot_Q9UNI6 | extracellular | - | DUSP12 | -
draw_prot_Q9UNK4 | 16.5461 prot_pool -> prot_Q9UNK4 | extracellular | - | PLA2G2D | -
draw_prot_Q9UNP4 | 47.9893 prot_pool -> prot_Q9UNP4 | extracellular | - | ST3GAL5 | -
draw_prot_Q9UNU6 | 58.0679 prot_pool -> prot_Q9UNU6 | extracellular | - | CYP8B1 | -
draw_prot_Q9UP65 | 60.9381 prot_pool -> prot_Q9UP65 | extracellular | - | PLA2G4C | -
draw_prot_Q9UPE1 | 62.0138 prot_pool -> prot_Q9UPE1 | extracellular | - | SRPK3 | -
draw_prot_Q9UPQ8 | 59.2673 prot_pool -> prot_Q9UPQ8 | extracellular | - | DOLK | -
draw_prot_Q9UPQ9 | 194.001 prot_pool -> prot_Q9UPQ9 | extracellular | - | TNRC6B | -
draw_prot_Q9UPR0 | 125.864 prot_pool -> prot_Q9UPR0 | extracellular | - | PLCL2 | -
draw_prot_Q9UPS6 | 212.802 prot_pool -> prot_Q9UPS6 | extracellular | - | SETD1B | -
draw_prot_Q9UPZ9 | 71.4263 prot_pool -> prot_Q9UPZ9 | extracellular | - | CILK1 | -
draw_prot_Q9UQ07 | 48.0135 prot_pool -> prot_Q9UQ07 | extracellular | - | MOK | -
draw_prot_Q9UQ10 | 36.3817 prot_pool -> prot_Q9UQ10 | extracellular | - | DHDH | -
draw_prot_Q9UQ16 | 97.7454 prot_pool -> prot_Q9UQ16 | extracellular | - | DNM3 | -
draw_prot_Q9UQ49 | 48.2516 prot_pool -> prot_Q9UQ49 | extracellular | - | NEU3 | -
draw_prot_Q9UQ53 | 63.1979 prot_pool -> prot_Q9UQ53 | extracellular | - | MGAT4B | -
draw_prot_Q9UQ88 | 91.3606 prot_pool -> prot_Q9UQ88 | extracellular | - | CDK11A | -
draw_prot_Q9UQB9 | 35.591 prot_pool -> prot_Q9UQB9 | extracellular | - | AURKC | -
draw_prot_Q9UQK1 | 36.4451 prot_pool -> prot_Q9UQK1 | extracellular | - | PPP1R3C | -
draw_prot_Q9UQM7 | 54.0871 prot_pool -> prot_Q9UQM7 | extracellular | - | CAMK2A | -
draw_prot_Q9Y217 | 71.9672 prot_pool -> prot_Q9Y217 | extracellular | - | MTMR6 | -
draw_prot_Q9Y223 | 79.2741 prot_pool -> prot_Q9Y223 | extracellular | - | GNE | -
draw_prot_Q9Y227 | 70.2547 prot_pool -> prot_Q9Y227 | extracellular | - | ENTPD4 | -
draw_prot_Q9Y231 | 42.0705 prot_pool -> prot_Q9Y231 | extracellular | - | FUT9 | -
draw_prot_Q9Y233 | 88.4116 prot_pool -> prot_Q9Y233 | extracellular | - | ENSG00000112541 | -
draw_prot_Q9Y234 | 42.4787 prot_pool -> prot_Q9Y234 | extracellular | - | LIPT1 | -
draw_prot_Q9Y243 | 55.7739 prot_pool -> prot_Q9Y243 | extracellular | - | AKT3 | -
draw_prot_Q9Y251 | 61.1482 prot_pool -> prot_Q9Y251 | extracellular | - | HPSE | -
draw_prot_Q9Y253 | 78.4128 prot_pool -> prot_Q9Y253 | extracellular | - | POLH | -
draw_prot_Q9Y259 | 45.271 prot_pool -> prot_Q9Y259 | extracellular | - | CHKB | -
draw_prot_Q9Y274 | 38.2132 prot_pool -> prot_Q9Y274 | extracellular | - | ST3GAL6 | -
draw_prot_Q9Y278 | 41.5007 prot_pool -> prot_Q9Y278 | extracellular | - | HS3ST2 | -
draw_prot_Q9Y285 | 57.5631 prot_pool -> prot_Q9Y285 | extracellular | - | FARSA | -
draw_prot_Q9Y2A9 | 42.5339 prot_pool -> prot_Q9Y2A9 | extracellular | - | B3GNT3 | -
draw_prot_Q9Y2B2 | 28.5311 prot_pool -> prot_Q9Y2B2 | extracellular | - | PIGL | -
draw_prot_Q9Y2C2 | 47.6725 prot_pool -> prot_Q9Y2C2 | extracellular | - | UST | -
draw_prot_Q9Y2C3 | 36.1888 prot_pool -> prot_Q9Y2C3 | extracellular | - | B3GALT5 | -
draw_prot_Q9Y2D0 | 36.4334 prot_pool -> prot_Q9Y2D0 | extracellular | - | CA5B | -
draw_prot_Q9Y2E5 | 113.978 prot_pool -> prot_Q9Y2E5 | extracellular | - | MAN2B2 | -
draw_prot_Q9Y2H1 | 54.0022 prot_pool -> prot_Q9Y2H1 | extracellular | - | STK38L | -
draw_prot_Q9Y2H9 | 170.676 prot_pool -> prot_Q9Y2H9 | extracellular | - | MAST1 | -
draw_prot_Q9Y2J8 | 75.5631 prot_pool -> prot_Q9Y2J8 | extracellular | - | PADI2 | -
draw_prot_Q9Y2K2 | 139.979 prot_pool -> prot_Q9Y2K2 | extracellular | - | SIK3 | -
draw_prot_Q9Y2P4 | 70.1108 prot_pool -> prot_Q9Y2P4 | extracellular | - | SLC27A6 | -
draw_prot_Q9Y2P5 | 75.3846 prot_pool -> prot_Q9Y2P5 | extracellular | - | SLC27A5 | -
draw_prot_Q9Y2Q0 | 131.368 prot_pool -> prot_Q9Y2Q0 | extracellular | - | ATP8A1 | -
draw_prot_Q9Y2Q3 | 25.4967 prot_pool -> prot_Q9Y2Q3 | extracellular | - | GSTK1 | -
draw_prot_Q9Y2R2 | 91.7039 prot_pool -> prot_Q9Y2R2 | extracellular | - | PTPN22 | -
draw_prot_Q9Y2S2 | 35.419 prot_pool -> prot_Q9Y2S2 | extracellular | - | CRYL1 | -
draw_prot_Q9Y2T3 | 51.0024 prot_pool -> prot_Q9Y2T3 | extracellular | - | GDA | -
draw_prot_Q9Y2T4 | 51.5145 prot_pool -> prot_Q9Y2T4 | extracellular | - | PPP2R2C | -
draw_prot_Q9Y2U5 | 69.7404 prot_pool -> prot_Q9Y2U5 | extracellular | - | MAP3K2 | -
draw_prot_Q9Y2Z4 | 53.1985 prot_pool -> prot_Q9Y2Z4 | extracellular | - | YARS2 | -
draw_prot_Q9Y2Z9 | 50.8696 prot_pool -> prot_Q9Y2Z9 | extracellular | - | COQ6 | -
draw_prot_Q9Y315 | 35.2304 prot_pool -> prot_Q9Y315 | extracellular | - | DERA | -
draw_prot_Q9Y371 | 40.7959 prot_pool -> prot_Q9Y371 | extracellular | - | SH3GLB1 | -
draw_prot_Q9Y397 | 40.9152 prot_pool -> prot_Q9Y397 | extracellular | - | ZDHHC9 | -
draw_prot_Q9Y3D8 | 20.0612 prot_pool -> prot_Q9Y3D8 | extracellular | - | AK6 | -
draw_prot_Q9Y3L3 | 75.713 prot_pool -> prot_Q9Y3L3 | extracellular | - | SH3BP1 | -
draw_prot_Q9Y3S1 | 242.675 prot_pool -> prot_Q9Y3S1 | extracellular | - | WNK2 | -
draw_prot_Q9Y463 | 69.1976 prot_pool -> prot_Q9Y463 | extracellular | - | DYRK1B | -
draw_prot_Q9Y4C5 | 57.8569 prot_pool -> prot_Q9Y4C5 | extracellular | - | CHST2 | -
draw_prot_Q9Y4D2 | 114.951 prot_pool -> prot_Q9Y4D2 | extracellular | - | DAGLA | -
draw_prot_Q9Y4K0 | 86.7239 prot_pool -> prot_Q9Y4K0 | extracellular | - | LOXL2 | -
draw_prot_Q9Y4K4 | 95.039 prot_pool -> prot_Q9Y4K4 | extracellular | - | MAP4K5 | -
draw_prot_Q9Y4X1 | 59.9255 prot_pool -> prot_Q9Y4X1 | extracellular | - | UGT2A1 | -
draw_prot_Q9Y530 | 17.0245 prot_pool -> prot_Q9Y530 | extracellular | - | OARD1 | -
draw_prot_Q9Y535 | 22.9176 prot_pool -> prot_Q9Y535 | extracellular | - | POLR3H | -
draw_prot_Q9Y572 | 56.8868 prot_pool -> prot_Q9Y572 | extracellular | - | RIPK3 | -
draw_prot_Q9Y5B0 | 104.399 prot_pool -> prot_Q9Y5B0 | extracellular | - | CTDP1 | -
draw_prot_Q9Y5B8 | 42.4913 prot_pool -> prot_Q9Y5B8 | extracellular | - | NME7 | -
draw_prot_Q9Y5K3 | 41.9398 prot_pool -> prot_Q9Y5K3 | extracellular | - | PCYT1B | -
draw_prot_Q9Y5L3 | 53.6651 prot_pool -> prot_Q9Y5L3 | extracellular | - | ENTPD2 | -
draw_prot_Q9Y5L5 | 6.90817 prot_pool -> prot_Q9Y5L5 | extracellular | - | LENEP | -
draw_prot_Q9Y5P4 | 70.8341 prot_pool -> prot_Q9Y5P4 | extracellular | - | CERT1 | -
draw_prot_Q9Y5P6 | 39.8341 prot_pool -> prot_Q9Y5P6 | extracellular | - | GMPPB | -
draw_prot_Q9Y5P8 | 65.0602 prot_pool -> prot_Q9Y5P8 | extracellular | - | ENSG00000167393 | -
draw_prot_Q9Y5Q0 | 51.1446 prot_pool -> prot_Q9Y5Q0 | extracellular | - | FADS3 | -
draw_prot_Q9Y5S2 | 194.314 prot_pool -> prot_Q9Y5S2 | extracellular | - | CDC42BPB | -
draw_prot_Q9Y5X9 | 56.794 prot_pool -> prot_Q9Y5X9 | extracellular | - | LIPG | -
draw_prot_Q9Y5Z6 | 37.9927 prot_pool -> prot_Q9Y5Z6 | extracellular | - | B3GALT1 | -
draw_prot_Q9Y5Z9 | 36.831 prot_pool -> prot_Q9Y5Z9 | extracellular | - | UBIAD1 | -
draw_prot_Q9Y600 | 55.0228 prot_pool -> prot_Q9Y600 | extracellular | - | CSAD | -
draw_prot_Q9Y616 | 67.7661 prot_pool -> prot_Q9Y616 | extracellular | - | IRAK3 | -
draw_prot_Q9Y617 | 40.4223 prot_pool -> prot_Q9Y617 | extracellular | - | PSAT1 | -
draw_prot_Q9Y661 | 49.7989 prot_pool -> prot_Q9Y661 | extracellular | - | HS3ST4 | -
draw_prot_Q9Y662 | 43.3239 prot_pool -> prot_Q9Y662 | extracellular | - | HS3ST3B1 | -
draw_prot_Q9Y663 | 44.8993 prot_pool -> prot_Q9Y663 | extracellular | - | HS3ST3A1 | -
draw_prot_Q9Y672 | 58.1801 prot_pool -> prot_Q9Y672 | extracellular | - | ALG6 | -
draw_prot_Q9Y673 | 36.9458 prot_pool -> prot_Q9Y673 | extracellular | - | ALG5 | -
draw_prot_Q9Y6A2 | 56.8205 prot_pool -> prot_Q9Y6A2 | extracellular | - | CYP46A1 | -
draw_prot_Q9Y6A9 | 11.8047 prot_pool -> prot_Q9Y6A9 | extracellular | - | SPCS1 | -
draw_prot_Q9Y6E0 | 49.3075 prot_pool -> prot_Q9Y6E0 | extracellular | - | STK24 | -
draw_prot_Q9Y6J8 | 35.8179 prot_pool -> prot_Q9Y6J8 | extracellular | - | STYXL1 | -
draw_prot_Q9Y6K0 | 46.5531 prot_pool -> prot_Q9Y6K0 | extracellular | - | CEPT1 | -
draw_prot_Q9Y6K1 | 101.857 prot_pool -> prot_Q9Y6K1 | extracellular | - | DNMT3A | -
draw_prot_Q9Y6K8 | 63.3324 prot_pool -> prot_Q9Y6K8 | extracellular | - | AK5 | -
draw_prot_Q9Y6M4 | 51.388 prot_pool -> prot_Q9Y6M4 | extracellular | - | CSNK1G3 | -
draw_prot_Q9Y6M9 | 21.8307 prot_pool -> prot_Q9Y6M9 | extracellular | - | NDUFB9 | -
draw_prot_Q9Y6R4 | 181.683 prot_pool -> prot_Q9Y6R4 | extracellular | - | MAP3K4 | -
draw_prot_Q9Y6T7 | 90.5944 prot_pool -> prot_Q9Y6T7 | extracellular | - | DGKB | -
draw_prot_Q9Y6W6 | 52.6417 prot_pool -> prot_Q9Y6W6 | extracellular | - | DUSP10 | -